Metabolic pathways - Sulfurospirillum diekertiae JPD-1 (part 1 of 6)
KEGG pathway sulj01100
Organism: Sulfurospirillum diekertiae JPD-1 (Prokaryotes > Bacteria > Campylobacterota > Sulfurospirillum)
Derived from the reference map by orthology, which does not show that the pathway is active here.
Class: Pathway map

[Fatty acid biosynthesis, elongation (module M00083, complete in this genome)]
1. Acetyl-[acyl-carrier protein] + Malonyl-[acyl-carrier protein] <=> Acetoacetyl-[acp]. Acetyl-[acyl-carrier protein] + Malonyl-[acyl-carrier protein] <=> Acetoacetyl-[acp] + CO2 + Acyl-carrier protein (R04355, EC 2.3.1.179, 2.3.1.41). Catalysed by 3-oxoacyl-[acyl-carrier-protein] synthase I: SJPD1_2619; 3-oxoacyl-[acyl-carrier-protein] synthase II: SJPD1_0662, SJPD1_2278.
2. Acetoacetyl-[acp] <=> (3R)-3-Hydroxybutanoyl-[acyl-carrier protein]. (3R)-3-Hydroxybutanoyl-[acyl-carrier protein] + NADP+ <=> Acetoacetyl-[acp] + NADPH + H+ (R04533, EC 1.1.1.100). Catalysed by 3-oxoacyl-[acyl-carrier protein] reductase: SJPD1_2280, SJPD1_2610, SJPD1_2814.
3. (3R)-3-Hydroxybutanoyl-[acyl-carrier protein] <=> But-2-enoyl-[acyl-carrier protein]. (3R)-3-Hydroxybutanoyl-[acyl-carrier protein] <=> But-2-enoyl-[acyl-carrier protein] + H2O (R04428, EC 4.2.1.59). Catalysed by 3-hydroxyacyl-[acyl-carrier-protein] dehydratase: SJPD1_0221, SJPD1_2607.
4. But-2-enoyl-[acyl-carrier protein] <=> Butyryl-[acp]. Butyryl-[acp] + NAD+ <=> But-2-enoyl-[acyl-carrier protein] + NADH + H+ (R04429, EC 1.3.1.9). Catalysed by enoyl-[acyl-carrier protein] reductase I: SJPD1_0534. Alternatively: Butyryl-[acp] + NADP+ <=> But-2-enoyl-[acyl-carrier protein] + NADPH + H+ (R04430, EC 1.3.1.10). Catalysed by enoyl-[acyl-carrier protein] reductase I: SJPD1_0534.
5. Butyryl-[acp] + Malonyl-[acyl-carrier protein] <=> 3-Oxohexanoyl-[acp]. Butyryl-[acp] + Malonyl-[acyl-carrier protein] <=> 3-Oxohexanoyl-[acp] + CO2 + Acyl-carrier protein (R04952, EC 2.3.1.179, 2.3.1.41). Catalysed by 3-oxoacyl-[acyl-carrier-protein] synthase I: SJPD1_2619; 3-oxoacyl-[acyl-carrier-protein] synthase II: SJPD1_0662, SJPD1_2278.
6. 3-Oxohexanoyl-[acp] <=> (3R)-3-Hydroxyhexanoyl-[acyl-carrier protein]. (3R)-3-Hydroxyhexanoyl-[acyl-carrier protein] + NADP+ <=> 3-Oxohexanoyl-[acp] + NADPH + H+ (R04953, EC 1.1.1.100). Catalysed by 3-oxoacyl-[acyl-carrier protein] reductase: SJPD1_2280, SJPD1_2610, SJPD1_2814.
7. (3R)-3-Hydroxyhexanoyl-[acyl-carrier protein] <=> trans-Hex-2-enoyl-[acp]. (3R)-3-Hydroxyhexanoyl-[acyl-carrier protein] <=> trans-Hex-2-enoyl-[acp] + H2O (R04954, EC 4.2.1.59). Catalysed by 3-hydroxyacyl-[acyl-carrier-protein] dehydratase: SJPD1_0221, SJPD1_2607.
8. trans-Hex-2-enoyl-[acp] <=> Hexanoyl-[acp]. Hexanoyl-[acp] + NAD+ <=> trans-Hex-2-enoyl-[acp] + NADH + H+ (R04955, EC 1.3.1.9). Catalysed by enoyl-[acyl-carrier protein] reductase I: SJPD1_0534. Alternatively: Hexanoyl-[acp] + NADP+ <=> trans-Hex-2-enoyl-[acp] + NADPH + H+ (R04956, EC 1.3.1.10). Catalysed by enoyl-[acyl-carrier protein] reductase I: SJPD1_0534.
9. Hexanoyl-[acp] + Malonyl-[acyl-carrier protein] <=> 3-Oxooctanoyl-[acp]. Hexanoyl-[acp] + Malonyl-[acyl-carrier protein] <=> 3-Oxooctanoyl-[acp] + CO2 + Acyl-carrier protein (R04957, EC 2.3.1.179, 2.3.1.41). Catalysed by 3-oxoacyl-[acyl-carrier-protein] synthase I: SJPD1_2619; 3-oxoacyl-[acyl-carrier-protein] synthase II: SJPD1_0662, SJPD1_2278.
10. 3-Oxooctanoyl-[acp] <=> (3R)-3-Hydroxyoctanoyl-[acyl-carrier protein]. (3R)-3-Hydroxyoctanoyl-[acyl-carrier protein] + NADP+ <=> 3-Oxooctanoyl-[acp] + NADPH + H+ (R04536, EC 1.1.1.100). Catalysed by 3-oxoacyl-[acyl-carrier protein] reductase: SJPD1_2280, SJPD1_2610, SJPD1_2814.
11. (3R)-3-Hydroxyoctanoyl-[acyl-carrier protein] <=> trans-Oct-2-enoyl-[acp]. (3R)-3-Hydroxyoctanoyl-[acyl-carrier protein] <=> trans-Oct-2-enoyl-[acp] + H2O (R04537, EC 4.2.1.59). Catalysed by 3-hydroxyacyl-[acyl-carrier-protein] dehydratase: SJPD1_0221, SJPD1_2607.
12. trans-Oct-2-enoyl-[acp] <=> Octanoyl-[acp]. Octanoyl-[acp] + NAD+ <=> trans-Oct-2-enoyl-[acp] + NADH + H+ (R04958, EC 1.3.1.9). Catalysed by enoyl-[acyl-carrier protein] reductase I: SJPD1_0534. Alternatively: Octanoyl-[acp] + NADP+ <=> trans-Oct-2-enoyl-[acp] + NADPH + H+ (R04959, EC 1.3.1.10). Catalysed by enoyl-[acyl-carrier protein] reductase I: SJPD1_0534.
13. Octanoyl-[acp] + Malonyl-[acyl-carrier protein] <=> 3-Oxodecanoyl-[acp]. Octanoyl-[acp] + Malonyl-[acyl-carrier protein] <=> 3-Oxodecanoyl-[acp] + CO2 + Acyl-carrier protein (R04960, EC 2.3.1.179, 2.3.1.41). Catalysed by 3-oxoacyl-[acyl-carrier-protein] synthase I: SJPD1_2619; 3-oxoacyl-[acyl-carrier-protein] synthase II: SJPD1_0662, SJPD1_2278.
14. 3-Oxodecanoyl-[acp] <=> (3R)-3-Hydroxydecanoyl-[acyl-carrier protein]. (3R)-3-Hydroxydecanoyl-[acyl-carrier protein] + NADP+ <=> 3-Oxodecanoyl-[acp] + NADPH (R04534, EC 1.1.1.100). Catalysed by 3-oxoacyl-[acyl-carrier protein] reductase: SJPD1_2280, SJPD1_2610, SJPD1_2814.
15. (3R)-3-Hydroxydecanoyl-[acyl-carrier protein] <=> trans-Dec-2-enoyl-[acp]. (3R)-3-Hydroxydecanoyl-[acyl-carrier protein] <=> trans-Dec-2-enoyl-[acp] + H2O (R04535, EC 4.2.1.59). Catalysed by 3-hydroxyacyl-[acyl-carrier-protein] dehydratase: SJPD1_0221, SJPD1_2607.
16. trans-Dec-2-enoyl-[acp] <=> Decanoyl-[acp]. Decanoyl-[acp] + NAD+ <=> trans-Dec-2-enoyl-[acp] + NADH + H+ (R04961, EC 1.3.1.9). Catalysed by enoyl-[acyl-carrier protein] reductase I: SJPD1_0534. Alternatively: Decanoyl-[acp] + NADP+ <=> trans-Dec-2-enoyl-[acp] + NADPH + H+ (R04962, EC 1.3.1.10). Catalysed by enoyl-[acyl-carrier protein] reductase I: SJPD1_0534.
17. Decanoyl-[acp] + Malonyl-[acyl-carrier protein] <=> 3-Oxododecanoyl-[acp]. Decanoyl-[acp] + Malonyl-[acyl-carrier protein] <=> 3-Oxododecanoyl-[acp] + CO2 + Acyl-carrier protein (R04963, EC 2.3.1.179, 2.3.1.41). Catalysed by 3-oxoacyl-[acyl-carrier-protein] synthase I: SJPD1_2619; 3-oxoacyl-[acyl-carrier-protein] synthase II: SJPD1_0662, SJPD1_2278.
18. 3-Oxododecanoyl-[acp] <=> (3R)-3-Hydroxydodecanoyl-[acyl-carrier protein]. (3R)-3-Hydroxydodecanoyl-[acyl-carrier protein] + NADP+ <=> 3-Oxododecanoyl-[acp] + NADPH + H+ (R04964, EC 1.1.1.100). Catalysed by 3-oxoacyl-[acyl-carrier protein] reductase: SJPD1_2280, SJPD1_2610, SJPD1_2814.
19. (3R)-3-Hydroxydodecanoyl-[acyl-carrier protein] <=> trans-Dodec-2-enoyl-[acp]. (3R)-3-Hydroxydodecanoyl-[acyl-carrier protein] <=> trans-Dodec-2-enoyl-[acp] + H2O (R04965, EC 4.2.1.59). Catalysed by 3-hydroxyacyl-[acyl-carrier-protein] dehydratase: SJPD1_0221, SJPD1_2607.
20. trans-Dodec-2-enoyl-[acp] <=> Dodecanoyl-[acyl-carrier protein]. Dodecanoyl-[acyl-carrier protein] + NAD+ <=> trans-Dodec-2-enoyl-[acp] + NADH + H+ (R04724, EC 1.3.1.9). Catalysed by enoyl-[acyl-carrier protein] reductase I: SJPD1_0534. Alternatively: Dodecanoyl-[acyl-carrier protein] + NADP+ <=> trans-Dodec-2-enoyl-[acp] + NADPH + H+ (R04725, EC 1.3.1.10). Catalysed by enoyl-[acyl-carrier protein] reductase I: SJPD1_0534.
21. Dodecanoyl-[acyl-carrier protein] + Malonyl-[acyl-carrier protein] <=> 3-Oxotetradecanoyl-[acp]. Dodecanoyl-[acyl-carrier protein] + Malonyl-[acyl-carrier protein] <=> 3-Oxotetradecanoyl-[acp] + CO2 + Acyl-carrier protein (R04726, EC 2.3.1.179, 2.3.1.41). Catalysed by 3-oxoacyl-[acyl-carrier-protein] synthase I: SJPD1_2619; 3-oxoacyl-[acyl-carrier-protein] synthase II: SJPD1_0662, SJPD1_2278.
22. 3-Oxotetradecanoyl-[acp] <=> (3R)-3-Hydroxytetradecanoyl-[acyl-carrier protein]. (3R)-3-Hydroxytetradecanoyl-[acyl-carrier protein] + NADP+ <=> 3-Oxotetradecanoyl-[acp] + NADPH + H+ (R04566, EC 1.1.1.100). Catalysed by 3-oxoacyl-[acyl-carrier protein] reductase: SJPD1_2280, SJPD1_2610, SJPD1_2814.
23. (3R)-3-Hydroxytetradecanoyl-[acyl-carrier protein] <=> trans-Tetradec-2-enoyl-[acp]. (3R)-3-Hydroxytetradecanoyl-[acyl-carrier protein] <=> trans-Tetradec-2-enoyl-[acp] + H2O (R04568, EC 4.2.1.59). Catalysed by 3-hydroxyacyl-[acyl-carrier-protein] dehydratase: SJPD1_0221, SJPD1_2607.
24. trans-Tetradec-2-enoyl-[acp] <=> Tetradecanoyl-[acp]. Tetradecanoyl-[acp] + NAD+ <=> trans-Tetradec-2-enoyl-[acp] + NADH + H+ (R04966, EC 1.3.1.9). Catalysed by enoyl-[acyl-carrier protein] reductase I: SJPD1_0534. Alternatively: Tetradecanoyl-[acp] + NADP+ <=> trans-Tetradec-2-enoyl-[acp] + NADPH + H+ (R04967, EC 1.3.1.10). Catalysed by enoyl-[acyl-carrier protein] reductase I: SJPD1_0534.
25. Tetradecanoyl-[acp] + Malonyl-[acyl-carrier protein] <=> 3-Oxohexadecanoyl-[acp]. Tetradecanoyl-[acp] + Malonyl-[acyl-carrier protein] <=> 3-Oxohexadecanoyl-[acp] + CO2 + Acyl-carrier protein (R04968, EC 2.3.1.179, 2.3.1.41). Catalysed by 3-oxoacyl-[acyl-carrier-protein] synthase I: SJPD1_2619; 3-oxoacyl-[acyl-carrier-protein] synthase II: SJPD1_0662, SJPD1_2278.
26. 3-Oxohexadecanoyl-[acp] <=> (3R)-3-Hydroxypalmitoyl-[acyl-carrier protein]. (3R)-3-Hydroxypalmitoyl-[acyl-carrier protein] + NADP+ <=> 3-Oxohexadecanoyl-[acp] + NADPH + H+ (R04543, EC 1.1.1.100). Catalysed by 3-oxoacyl-[acyl-carrier protein] reductase: SJPD1_2280, SJPD1_2610, SJPD1_2814.
27. (3R)-3-Hydroxypalmitoyl-[acyl-carrier protein] <=> trans-Hexadec-2-enoyl-[acp]. (3R)-3-Hydroxypalmitoyl-[acyl-carrier protein] <=> trans-Hexadec-2-enoyl-[acp] + H2O (R04544, EC 4.2.1.59). Catalysed by 3-hydroxyacyl-[acyl-carrier-protein] dehydratase: SJPD1_0221, SJPD1_2607.
28. trans-Hexadec-2-enoyl-[acp] <=> Hexadecanoyl-[acp]. Hexadecanoyl-[acp] + NAD+ <=> trans-Hexadec-2-enoyl-[acp] + NADH + H+ (R04969, EC 1.3.1.9). Catalysed by enoyl-[acyl-carrier protein] reductase I: SJPD1_0534. Alternatively: Hexadecanoyl-[acp] + NADP+ <=> trans-Hexadec-2-enoyl-[acp] + NADPH + H+ (R04970, EC 1.3.1.10). Catalysed by enoyl-[acyl-carrier protein] reductase I: SJPD1_0534.

[Cobalamin biosynthesis, anaerobic, uroporphyrinogen III => sirohydrochlorin => cobyrinate a,c-diamide (module M00924, complete in this genome)]
1. Uroporphyrinogen III <=> Precorrin 2. 2 S-Adenosyl-L-methionine + Uroporphyrinogen III <=> 2 S-Adenosyl-L-homocysteine + Precorrin 2 (R03194, EC 2.1.1.107). Catalysed by uroporphyrin-III C-methyltransferase / precorrin-2 dehydrogenase / sirohydrochlorin ferrochelatase: SJPD1_2764; uroporphyrinogen III methyltransferase / synthase: SJPD1_1540.
2. Precorrin 2 <=> Sirohydrochlorin. Precorrin 2 + NAD+ <=> Sirohydrochlorin + NADH + H+ (R03947, EC 1.3.1.76). Catalysed by uroporphyrin-III C-methyltransferase / precorrin-2 dehydrogenase / sirohydrochlorin ferrochelatase: SJPD1_2764; precorrin-2 dehydrogenase: SJPD1_1544.
3. Sirohydrochlorin <=> Cobalt-sirohydrochlorin. Sirohydrochlorin + Cobalt ion <=> Cobalt-sirohydrochlorin + 2 H+ (R05807, EC 4.99.1.3). Catalysed by sirohydrochlorin cobaltochelatase: SJPD1_1528.
4. Cobalt-sirohydrochlorin <=> Cobalt-factor III. Cobalt-sirohydrochlorin + S-Adenosyl-L-methionine <=> Cobalt-factor III + S-Adenosyl-L-homocysteine (R05808, EC 2.1.1.151). Catalysed by precorrin-2/cobalt-factor-2 C20-methyltransferase: SJPD1_1536.
5. Cobalt-factor III <=> Cobalt-precorrin 4. S-Adenosyl-L-methionine + Cobalt-factor III + Reduced acceptor <=> S-Adenosyl-L-homocysteine + Cobalt-precorrin 4 + Acceptor (R11580, EC 2.1.1.272). Catalysed by precorrin-3B C17-methyltransferase / cobalt-factor III methyltransferase: SJPD1_1539.
6. Cobalt-precorrin 4 <=> Cobalt-precorrin 5A. Cobalt-precorrin 4 + S-Adenosyl-L-methionine <=> Cobalt-precorrin 5A + S-Adenosyl-L-homocysteine (R05810, EC 2.1.1.271). Catalysed by precorrin-4/cobalt-precorrin-4 C11-methyltransferase: SJPD1_1537.
7. Cobalt-precorrin 5A <=> Cobalt-precorrin 5B. Cobalt-precorrin 5A + H2O <=> Cobalt-precorrin 5B + Acetaldehyde (R07772, EC 3.7.1.12). Catalysed by cobalt-precorrin 5A hydrolase: SJPD1_1538.
8. Cobalt-precorrin 5B <=> Cobalt-precorrin 6. Cobalt-precorrin 5B + S-Adenosyl-L-methionine <=> Cobalt-precorrin 6 + S-Adenosyl-L-homocysteine (R07773, EC 2.1.1.195). Catalysed by cobalt-precorrin-5B (C1)-methyltransferase: SJPD1_1533.
9. Cobalt-precorrin 6 <=> Cobalt-dihydro-precorrin 6. Cobalt-precorrin 6 + NADH + H+ <=> Cobalt-dihydro-precorrin 6 + NAD+ (R05812, EC 1.3.1.106). Catalysed by precorrin-6A/cobalt-precorrin-6A reductase: SJPD1_1541.
10. Cobalt-dihydro-precorrin 6 <=> Cobalt-precorrin 7. Cobalt-dihydro-precorrin 6 + S-Adenosyl-L-methionine <=> Cobalt-precorrin 7 + S-Adenosyl-L-homocysteine + CO2 (R07774, EC 2.1.1.196). Catalysed by cobalt-precorrin-6B (C15)-methyltransferase: SJPD1_1535.
11. Cobalt-precorrin 7 <=> Cobalt-precorrin 8. Cobalt-precorrin 7 + S-Adenosyl-L-methionine <=> Cobalt-precorrin 8 + S-Adenosyl-L-homocysteine (R07775, EC 2.1.1.289). Catalysed by cobalt-precorrin-7 (C5)-methyltransferase: SJPD1_1534.
12. Cobalt-precorrin 8 <=> Cobyrinate (R05814, EC 5.4.99.60). Catalysed by precorrin-8X/cobalt-precorrin-8 methylmutase: SJPD1_1532.
13. Cobyrinate <=> Cob(II)yrinate a,c diamide. Cobyrinate + 2 L-Glutamine + 2 ATP + 2 H2O <=> Cob(II)yrinate a,c diamide + 2 L-Glutamate + 2 ADP + 2 Orthophosphate (R05815, EC 6.3.5.11). Catalysed by cobyrinic acid a,c-diamide synthase: SJPD1_1543.

[Valine/isoleucine biosynthesis, pyruvate => valine / 2-oxobutanoate => isoleucine (module M00019, complete in this genome)]
1. Pyruvate <=> (S)-2-Acetolactate. (S)-2-Acetolactate + CO2 <=> 2 Pyruvate (R00226, EC 2.2.1.6). Catalysed by acetolactate synthase I/II/III large subunit: SJPD1_1612, SJPD1_2233; acetolactate synthase I/III small subunit: SJPD1_1613.
2. (S)-2-Acetolactate <=> 3-Hydroxy-3-methyl-2-oxobutanoic acid (R05071, EC 1.1.1.86). Catalysed by ketol-acid reductoisomerase: SJPD1_1158.
3. 3-Hydroxy-3-methyl-2-oxobutanoic acid => (R)-2,3-Dihydroxy-3-methylbutanoate. (R)-2,3-Dihydroxy-3-methylbutanoate + NADP+ <=> 3-Hydroxy-3-methyl-2-oxobutanoic acid + NADPH + H+ (R04440, EC 1.1.1.86). Catalysed by ketol-acid reductoisomerase: SJPD1_1158.
- Alternative to steps 2-3: (S)-2-Acetolactate => (R)-2,3-Dihydroxy-3-methylbutanoate. (R)-2,3-Dihydroxy-3-methylbutanoate + NADP+ <=> (S)-2-Acetolactate + NADPH + H+ (R04439, EC 1.1.1.86). Catalysed by ketol-acid reductoisomerase: SJPD1_1158.
4. (R)-2,3-Dihydroxy-3-methylbutanoate <=> 3-Methyl-2-oxobutanoic acid. (R)-2,3-Dihydroxy-3-methylbutanoate <=> 3-Methyl-2-oxobutanoic acid + H2O (R04441, EC 4.2.1.9). Catalysed by dihydroxy-acid dehydratase: SJPD1_0074.
5. 3-Methyl-2-oxobutanoic acid <=> L-Valine. L-Valine + 2-Oxoglutarate <=> 3-Methyl-2-oxobutanoic acid + L-Glutamate (R01214, EC 2.6.1.42). Catalysed by branched-chain amino acid aminotransferase: SJPD1_0213.
6. New starting compound: 2-Oxobutanoate <=> (S)-2-Aceto-2-hydroxybutanoate. Pyruvate + 2-Oxobutanoate <=> (S)-2-Aceto-2-hydroxybutanoate + CO2 (R08648, EC 2.2.1.6). Catalysed by acetolactate synthase I/II/III large subunit: SJPD1_1612, SJPD1_2233; acetolactate synthase I/III small subunit: SJPD1_1613.
7. (S)-2-Aceto-2-hydroxybutanoate <=> (R)-3-Hydroxy-3-methyl-2-oxopentanoate (R05069, EC 1.1.1.86). Catalysed by ketol-acid reductoisomerase: SJPD1_1158.
8. (R)-3-Hydroxy-3-methyl-2-oxopentanoate => (R)-2,3-Dihydroxy-3-methylpentanoate. (R)-2,3-Dihydroxy-3-methylpentanoate + NADP+ <=> (R)-3-Hydroxy-3-methyl-2-oxopentanoate + NADPH + H+ (R05068, EC 1.1.1.86). Catalysed by ketol-acid reductoisomerase: SJPD1_1158.
9. (R)-2,3-Dihydroxy-3-methylpentanoate <=> (S)-3-Methyl-2-oxopentanoic acid. (R)-2,3-Dihydroxy-3-methylpentanoate <=> (S)-3-Methyl-2-oxopentanoic acid + H2O (R05070, EC 4.2.1.9). Catalysed by dihydroxy-acid dehydratase: SJPD1_0074.
10. (S)-3-Methyl-2-oxopentanoic acid <=> L-Isoleucine. L-Isoleucine + 2-Oxoglutarate <=> (S)-3-Methyl-2-oxopentanoic acid + L-Glutamate (R02199, EC 2.6.1.42). Catalysed by branched-chain amino acid aminotransferase: SJPD1_0213.

[Histidine biosynthesis, PRPP => histidine (module M00026, complete in this genome)]
1. 5-Phospho-alpha-D-ribose 1-diphosphate <=> 1-(5-Phospho-D-ribosyl)-ATP. 1-(5-Phospho-D-ribosyl)-ATP + Diphosphate <=> ATP + 5-Phospho-alpha-D-ribose 1-diphosphate (R01071, EC 2.4.2.17). Catalysed by ATP phosphoribosyltransferase: SJPD1_0702.
2. 1-(5-Phospho-D-ribosyl)-ATP <=> Phosphoribosyl-AMP. 1-(5-Phospho-D-ribosyl)-ATP + H2O <=> Phosphoribosyl-AMP + Diphosphate (R04035, EC 3.6.1.31). Catalysed by phosphoribosyl-AMP cyclohydrolase / phosphoribosyl-ATP pyrophosphohydrolase: SJPD1_0211.
3. Phosphoribosyl-AMP <=> 5-(5-Phospho-D-ribosylaminoformimino)-1-(5-phosphoribosyl)-imidazole-4-carboxamide. Phosphoribosyl-AMP + H2O <=> 5-(5-Phospho-D-ribosylaminoformimino)-1-(5-phosphoribosyl)-imidazole-4-carboxamide (R04037, EC 3.5.4.19). Catalysed by phosphoribosyl-AMP cyclohydrolase / phosphoribosyl-ATP pyrophosphohydrolase: SJPD1_0211.
4. 5-(5-Phospho-D-ribosylaminoformimino)-1-(5-phosphoribosyl)-imidazole-4-carboxamide <=> N-(5'-Phospho-D-1'-ribulosylformimino)-5-amino-1-(5''-phospho-D-ribosyl)-4-imidazolecarboxamide (R04640, EC 5.3.1.16). Catalysed by phosphoribosylformimino-5-aminoimidazole carboxamide ribotide isomerase: SJPD1_2221.
5. N-(5'-Phospho-D-1'-ribulosylformimino)-5-amino-1-(5''-phospho-D-ribosyl)-4-imidazolecarboxamide <=> D-erythro-1-(Imidazol-4-yl)glycerol 3-phosphate. N-(5'-Phospho-D-1'-ribulosylformimino)-5-amino-1-(5''-phospho-D-ribosyl)-4-imidazolecarboxamide + L-Glutamine <=> D-erythro-1-(Imidazol-4-yl)glycerol 3-phosphate + 1-(5'-Phosphoribosyl)-5-amino-4-imidazolecarboxamide + L-Glutamate (R04558, EC 4.3.2.10). Catalysed by imidazole glycerol-phosphate synthase subunit HisF: SJPD1_0094, SJPD1_2801; imidazole glycerol-phosphate synthase subunit HisH: SJPD1_2222, SJPD1_2800.
6. D-erythro-1-(Imidazol-4-yl)glycerol 3-phosphate <=> 3-(Imidazol-4-yl)-2-oxopropyl phosphate. D-erythro-1-(Imidazol-4-yl)glycerol 3-phosphate <=> 3-(Imidazol-4-yl)-2-oxopropyl phosphate + H2O (R03457, EC 4.2.1.19). Catalysed by imidazoleglycerol-phosphate dehydratase: SJPD1_0813.
7. 3-(Imidazol-4-yl)-2-oxopropyl phosphate <=> L-Histidinol phosphate. L-Histidinol phosphate + 2-Oxoglutarate <=> 3-(Imidazol-4-yl)-2-oxopropyl phosphate + L-Glutamate (R03243, EC 2.6.1.9). Catalysed by histidinol-phosphate aminotransferase: SJPD1_0253.
8. L-Histidinol phosphate <=> L-Histidinol. L-Histidinol phosphate + H2O <=> L-Histidinol + Orthophosphate (R03013, EC 3.1.3.15). Catalysed by histidinol-phosphatase (PHP family): SJPD1_2048.
9. L-Histidinol <=> L-Histidinal. L-Histidinol + NAD+ <=> L-Histidinal + NADH + H+ (R03012, EC 1.1.1.23). Catalysed by histidinol dehydrogenase: SJPD1_1698.
10. L-Histidinal <=> L-Histidine. L-Histidinal + H2O + NAD+ <=> L-Histidine + NADH + H+ (R01163, EC 1.1.1.23). Catalysed by histidinol dehydrogenase: SJPD1_1698.

[Lysine biosynthesis, succinyl-DAP pathway, aspartate => lysine (module M00016, complete in this genome)]
1. L-Aspartate <=> 4-Phospho-L-aspartate. ATP + L-Aspartate <=> ADP + 4-Phospho-L-aspartate (R00480, EC 2.7.2.4). Catalysed by aspartate kinase: SJPD1_1739.
2. 4-Phospho-L-aspartate <=> L-Aspartate 4-semialdehyde. L-Aspartate 4-semialdehyde + Orthophosphate + NADP+ <=> 4-Phospho-L-aspartate + NADPH + H+ (R02291, EC 1.2.1.11). Catalysed by aspartate-semialdehyde dehydrogenase: SJPD1_0367.
3. L-Aspartate 4-semialdehyde <=> (2S,4S)-4-Hydroxy-2,3,4,5-tetrahydrodipicolinate. L-Aspartate 4-semialdehyde + Pyruvate <=> (2S,4S)-4-Hydroxy-2,3,4,5-tetrahydrodipicolinate + H2O (R10147, EC 4.3.3.7). Catalysed by 4-hydroxy-tetrahydrodipicolinate synthase: SJPD1_1447.
4. (2S,4S)-4-Hydroxy-2,3,4,5-tetrahydrodipicolinate <=> 2,3,4,5-Tetrahydrodipicolinate. 2,3,4,5-Tetrahydrodipicolinate + NAD+ + H2O <=> (2S,4S)-4-Hydroxy-2,3,4,5-tetrahydrodipicolinate + NADH + H+ (R04198, EC 1.17.1.8). Catalysed by 4-hydroxy-tetrahydrodipicolinate reductase: SJPD1_0206. Alternatively: 2,3,4,5-Tetrahydrodipicolinate + NADP+ + H2O <=> (2S,4S)-4-Hydroxy-2,3,4,5-tetrahydrodipicolinate + NADPH + H+ (R04199, EC 1.17.1.8). Catalysed by 4-hydroxy-tetrahydrodipicolinate reductase: SJPD1_0206.
5. 2,3,4,5-Tetrahydrodipicolinate <=> N-Succinyl-2-L-amino-6-oxoheptanedioate. Succinyl-CoA + 2,3,4,5-Tetrahydrodipicolinate + H2O <=> CoA + N-Succinyl-2-L-amino-6-oxoheptanedioate (R04365, EC 2.3.1.117). Catalysed by 2,3,4,5-tetrahydropyridine-2,6-dicarboxylate N-succinyltransferase: SJPD1_2160.
6. N-Succinyl-2-L-amino-6-oxoheptanedioate <=> N-Succinyl-LL-2,6-diaminoheptanedioate. N-Succinyl-LL-2,6-diaminoheptanedioate + 2-Oxoglutarate <=> N-Succinyl-2-L-amino-6-oxoheptanedioate + L-Glutamate (R04475, EC 2.6.1.17). Catalysed by acetylornithine/N-succinyldiaminopimelate aminotransferase: SJPD1_1169.
7. N-Succinyl-LL-2,6-diaminoheptanedioate <=> LL-2,6-Diaminoheptanedioate. N-Succinyl-LL-2,6-diaminoheptanedioate + H2O <=> Succinate + LL-2,6-Diaminoheptanedioate (R02734, EC 3.5.1.18). Catalysed by succinyl-diaminopimelate desuccinylase: SJPD1_0602.
8. LL-2,6-Diaminoheptanedioate <=> meso-2,6-Diaminoheptanedioate (R02735, EC 5.1.1.7). Catalysed by diaminopimelate epimerase: SJPD1_0106.
9. meso-2,6-Diaminoheptanedioate <=> L-Lysine. meso-2,6-Diaminoheptanedioate <=> L-Lysine + CO2 (R00451, EC 4.1.1.20). Catalysed by diaminopimelate decarboxylase: SJPD1_0251.

[Heme biosynthesis, plants and bacteria, glutamate => heme (module M00121, complete in this genome)]
1. L-Glutamate <=> L-Glutamyl-tRNA(Glu). tRNA(Glu) + L-Glutamate + ATP <=> L-Glutamyl-tRNA(Glu) + Diphosphate + AMP (R05578, EC 6.1.1.17). Catalysed by glutamyl-tRNA synthetase: SJPD1_0832, SJPD1_2780.
2. L-Glutamyl-tRNA(Glu) <=> (S)-4-Amino-5-oxopentanoate. L-Glutamyl-tRNA(Glu) + NADPH + H+ <=> (S)-4-Amino-5-oxopentanoate + tRNA(Glu) + NADP+ (R04109, EC 1.2.1.70). Catalysed by glutamyl-tRNA reductase: SJPD1_1687.
3. (S)-4-Amino-5-oxopentanoate <=> 5-Aminolevulinate. 5-Aminolevulinate <=> (S)-4-Amino-5-oxopentanoate (R02272, EC 5.4.3.8). Catalysed by glutamate-1-semialdehyde 2,1-aminomutase: SJPD1_1137.
4. 5-Aminolevulinate <=> Porphobilinogen. 2 5-Aminolevulinate <=> Porphobilinogen + 2 H2O (R00036, EC 4.2.1.24). Catalysed by porphobilinogen synthase: SJPD1_0493.
5. Porphobilinogen <=> Hydroxymethylbilane. 4 Porphobilinogen + H2O <=> Hydroxymethylbilane + 4 Ammonia (R00084, EC 2.5.1.61). Catalysed by hydroxymethylbilane synthase: SJPD1_1683.
6. Hydroxymethylbilane <=> Uroporphyrinogen III. Hydroxymethylbilane <=> Uroporphyrinogen III + H2O (R03165, EC 4.2.1.75). Catalysed by uroporphyrinogen-III synthase: SJPD1_0713; uroporphyrinogen III methyltransferase / synthase: SJPD1_1540.
7. Uroporphyrinogen III <=> Coproporphyrinogen III. Uroporphyrinogen III <=> Coproporphyrinogen III + 4 CO2 (R03197, EC 4.1.1.37). Catalysed by uroporphyrinogen decarboxylase: SJPD1_0369.
8. Coproporphyrinogen III <=> Protoporphyrinogen IX. Coproporphyrinogen III + 2 S-Adenosyl-L-methionine <=> Protoporphyrinogen IX + 2 CO2 + 2 L-Methionine + 2 5'-Deoxyadenosine (R06895, EC 1.3.98.3). Catalysed by oxygen-independent coproporphyrinogen III oxidase: SJPD1_0496.
9. Protoporphyrinogen IX <=> Protoporphyrin. Protoporphyrinogen IX + 3 Acceptor <=> Protoporphyrin + 3 Reduced acceptor (R12605, EC 1.3.99.-). Catalysed by protoporphyrinogen IX oxidase: SJPD1_0566, SJPD1_0749, SJPD1_1075, SJPD1_1671.
10. Protoporphyrin <=> Heme. Protoporphyrin + Fe2+ <=> Heme + 2 H+ (R00310, EC 4.98.1.1). Catalysed by protoporphyrin/coproporphyrin ferrochelatase: SJPD1_2064.

[Deoxyribonucleotide biosynthesis, ADP/GDP/CDP/UDP => dATP/dGTP/dCTP/dUTP (module M00053, complete in this genome)]
1. ADP <=> dADP. dADP + Thioredoxin disulfide + H2O <=> Thioredoxin + ADP (R02017, EC 1.17.4.1). Catalysed by ribonucleoside-diphosphate reductase alpha chain: SJPD1_0087; ribonucleoside-diphosphate reductase beta chain: SJPD1_0082.
2. dADP <=> dATP. ATP + dADP <=> ADP + dATP (R01137, EC 2.7.4.6). Catalysed by nucleoside-diphosphate kinase: SJPD1_0262.
3. New starting compound: GDP <=> dGDP. dGDP + Thioredoxin disulfide + H2O <=> GDP + Thioredoxin (R02019, EC 1.17.4.1). Catalysed by ribonucleoside-diphosphate reductase alpha chain: SJPD1_0087; ribonucleoside-diphosphate reductase beta chain: SJPD1_0082.
4. dGDP <=> dGTP. ATP + dGDP <=> ADP + dGTP (R01857, EC 2.7.4.6). Catalysed by nucleoside-diphosphate kinase: SJPD1_0262.
5. New starting compound: CDP <=> dCDP. dCDP + Thioredoxin disulfide + H2O <=> Thioredoxin + CDP (R02024, EC 1.17.4.1). Catalysed by ribonucleoside-diphosphate reductase alpha chain: SJPD1_0087; ribonucleoside-diphosphate reductase beta chain: SJPD1_0082.
6. dCDP <=> dCTP. ATP + dCDP <=> ADP + dCTP (R02326, EC 2.7.4.6). Catalysed by nucleoside-diphosphate kinase: SJPD1_0262.
7. New starting compound: UDP <=> dUDP. dUDP + Thioredoxin disulfide + H2O <=> Thioredoxin + UDP (R02018, EC 1.17.4.1). Catalysed by ribonucleoside-diphosphate reductase alpha chain: SJPD1_0087; ribonucleoside-diphosphate reductase beta chain: SJPD1_0082.
8. dUDP <=> dUTP. ATP + dUDP <=> ADP + dUTP (R02331, EC 2.7.4.6). Catalysed by nucleoside-diphosphate kinase: SJPD1_0262.

[Gluconeogenesis, oxaloacetate => fructose-6P (module M00003, complete in this genome)]
1. Oxaloacetate <=> Phosphoenolpyruvate. ATP + Oxaloacetate <=> ADP + Phosphoenolpyruvate + CO2 (R00341, EC 4.1.1.49). Catalysed by phosphoenolpyruvate carboxykinase (ATP): SJPD1_0723.
2. Phosphoenolpyruvate <=> 2-Phospho-D-glycerate. 2-Phospho-D-glycerate <=> Phosphoenolpyruvate + H2O (R00658, EC 4.2.1.11). Catalysed by enolase 1/2/3: SJPD1_2809.
3. 2-Phospho-D-glycerate <=> 3-Phospho-D-glycerate (R01518, EC 5.4.2.12). Catalysed by 2,3-bisphosphoglycerate-independent phosphoglycerate mutase: SJPD1_2281.
4. 3-Phospho-D-glycerate <=> 3-Phospho-D-glyceroyl phosphate. ATP + 3-Phospho-D-glycerate <=> ADP + 3-Phospho-D-glyceroyl phosphate (R01512, EC 2.7.2.3). Catalysed by phosphoglycerate kinase: SJPD1_0532.
5. 3-Phospho-D-glyceroyl phosphate <=> D-Glyceraldehyde 3-phosphate. D-Glyceraldehyde 3-phosphate + Orthophosphate + NAD+ <=> 3-Phospho-D-glyceroyl phosphate + NADH + H+ (R01061, EC 1.2.1.12). Catalysed by glyceraldehyde 3-phosphate dehydrogenase (phosphorylating): SJPD1_0531.
6. D-Glyceraldehyde 3-phosphate <=> Glycerone phosphate (R01015, EC 5.3.1.1). Catalysed by triosephosphate isomerase (TIM): SJPD1_0533.
7. Glycerone phosphate + D-Glyceraldehyde 3-phosphate <=> D-Fructose 1,6-bisphosphate. D-Fructose 1,6-bisphosphate <=> Glycerone phosphate + D-Glyceraldehyde 3-phosphate (R01068, EC 4.1.2.13). Catalysed by fructose-bisphosphate aldolase, class II: SJPD1_1700.
8. D-Fructose 1,6-bisphosphate <=> D-Fructose 6-phosphate. D-Fructose 1,6-bisphosphate + H2O <=> D-Fructose 6-phosphate + Orthophosphate (R00762, EC 3.1.3.11). Catalysed by fructose-1,6-bisphosphatase I: SJPD1_0827.

[PreQ1 biosynthesis, GTP => 7-Aminomethyl-7-deazaguanine (module M00988, complete in this genome)]
1. GTP <=> Formamidopyrimidine nucleoside triphosphate. GTP + H2O <=> Formamidopyrimidine nucleoside triphosphate (R00428, EC 3.5.4.16). Catalysed by GTP cyclohydrolase IA: SJPD1_2668; GTP cyclohydrolase I: SJPD1_2042.
2. Formamidopyrimidine nucleoside triphosphate <=> 2,5-Diaminopyrimidine nucleoside triphosphate. Formamidopyrimidine nucleoside triphosphate + H2O <=> 2,5-Diaminopyrimidine nucleoside triphosphate + Formate (R05046, EC 3.5.4.16). Catalysed by GTP cyclohydrolase IA: SJPD1_2668; GTP cyclohydrolase I: SJPD1_2042.
3. 2,5-Diaminopyrimidine nucleoside triphosphate <=> 2,5-Diamino-6-(5'-triphosphoryl-3',4'-trihydroxy-2'-oxopentyl)-amino-4-oxopyrimidine (R05048, EC 3.5.4.16). Catalysed by GTP cyclohydrolase IA: SJPD1_2668; GTP cyclohydrolase I: SJPD1_2042.
4. 2,5-Diamino-6-(5'-triphosphoryl-3',4'-trihydroxy-2'-oxopentyl)-amino-4-oxopyrimidine <=> 7,8-Dihydroneopterin 3'-triphosphate. 7,8-Dihydroneopterin 3'-triphosphate + H2O <=> 2,5-Diamino-6-(5'-triphosphoryl-3',4'-trihydroxy-2'-oxopentyl)-amino-4-oxopyrimidine (R04639, EC 3.5.4.16). Catalysed by GTP cyclohydrolase IA: SJPD1_2668; GTP cyclohydrolase I: SJPD1_2042.
5. 7,8-Dihydroneopterin 3'-triphosphate <=> 6-Carboxy-5,6,7,8-tetrahydropterin. 7,8-Dihydroneopterin 3'-triphosphate + H2O <=> 6-Carboxy-5,6,7,8-tetrahydropterin + Acetaldehyde + Triphosphate (R09959, EC 4.1.2.50). Catalysed by 6-pyruvoyltetrahydropterin/6-carboxytetrahydropterin synthase: SJPD1_2343.
6. 6-Carboxy-5,6,7,8-tetrahydropterin <=> 7-Carboxy-7-carbaguanine. 6-Carboxy-5,6,7,8-tetrahydropterin <=> 7-Carboxy-7-carbaguanine + Ammonia (R10002, EC 4.3.99.3). Catalysed by 7-carboxy-7-deazaguanine synthase: SJPD1_2340.
7. 7-Carboxy-7-carbaguanine <=> 7-Cyano-7-carbaguanine. 2 ATP + Ammonia + 7-Carboxy-7-carbaguanine <=> 2 AMP + 2 Diphosphate + 7-Cyano-7-carbaguanine (R09978, EC 6.3.4.20). Catalysed by 7-cyano-7-deazaguanine synthase: SJPD1_2339.
8. 7-Cyano-7-carbaguanine <=> 7-Aminomethyl-7-carbaguanine. 7-Aminomethyl-7-carbaguanine + 2 NADP+ <=> 7-Cyano-7-carbaguanine + 2 NADPH + 2 H+ (R07605, EC 1.7.1.13). Catalysed by 7-cyano-7-deazaguanine reductase: SJPD1_0005.

[Shikimate pathway, phosphoenolpyruvate + erythrose-4P => chorismate (module M00022, complete in this genome)]
1. Phosphoenolpyruvate + D-Erythrose 4-phosphate <=> 2-Dehydro-3-deoxy-D-arabino-heptonate 7-phosphate. Phosphoenolpyruvate + D-Erythrose 4-phosphate + H2O <=> 2-Dehydro-3-deoxy-D-arabino-heptonate 7-phosphate + Orthophosphate (R01826, EC 2.5.1.54). Catalysed by 3-deoxy-7-phosphoheptulonate synthase: SJPD1_1589.
2. 2-Dehydro-3-deoxy-D-arabino-heptonate 7-phosphate <=> 3-Dehydroquinate. 2-Dehydro-3-deoxy-D-arabino-heptonate 7-phosphate <=> 3-Dehydroquinate + Orthophosphate (R03083, EC 4.2.3.4). Catalysed by 3-dehydroquinate synthase: SJPD1_1656.
3. 3-Dehydroquinate <=> 3-Dehydroshikimate. 3-Dehydroquinate <=> 3-Dehydroshikimate + H2O (R03084, EC 4.2.1.10). Catalysed by 3-dehydroquinate dehydratase II: SJPD1_0340.
4. 3-Dehydroshikimate <=> Shikimate. Shikimate + NADP+ <=> 3-Dehydroshikimate + NADPH + H+ (R02413, EC 1.1.1.25). Catalysed by shikimate dehydrogenase: SJPD1_0687.
5. Shikimate <=> Shikimate 3-phosphate. ATP + Shikimate <=> ADP + Shikimate 3-phosphate (R02412, EC 2.7.1.71). Catalysed by shikimate kinase: SJPD1_2211.
6. Shikimate 3-phosphate <=> 5-O-(1-Carboxyvinyl)-3-phosphoshikimate. Phosphoenolpyruvate + Shikimate 3-phosphate <=> Orthophosphate + 5-O-(1-Carboxyvinyl)-3-phosphoshikimate (R03460, EC 2.5.1.19). Catalysed by 3-phosphoshikimate 1-carboxyvinyltransferase: SJPD1_0728.
